One subsystem of 1496.17314.PATRIC.KEGGprot.bhi (csbl/cdifficile_diet_interactions), a genome-scale metabolic model of an organism or community that the file does not name: 7 reactions and 16 genes.
The model file names no subsystems; reactions are grouped by the subsystem or pathway that their identifiers have in BiGG, VMH, KEGG or MetaCyc, so a group may be only a fragment of its pathway.
Gene identifiers with a prefix, such as cdf:CD630_07150, appear to be sequence matches in KEGG and can belong to other species.

- Butyryl-CoA + Phosphate <-> Butanoylphosphate + CoA in the cytosol. Butanoyl-Coa:Phosphate Butanoyltransferase (EC 2.3.1.19), encoded by cdf:CD630_07150 or cni:Calni_0776 or ddf:DEFDS_1240 or cdf:CD630_24250 or cdf:CD630_01120.
- Butyrate + ATP <-> ADP + Butanoylphosphate in the cytosol. Atp:Butanoate 1-Phosphotransferase (EC 2.7.2.7), encoded by cdf:CD630_23790 or cdf:CD630_24260 or cdf:CD630_01130.
- 3-Butenoyl-CoA <-> Crotonyl-CoA in the cytosol. Vinylacetyl-CoA delta3-delta2-isomerase (EC 5.3.3.3), encoded by cdf:CD630_23410.
- NADPH + H+ + Succinyl-CoA <-> NADP + CoA + 4-Oxobutanoate in the cytosol. Succinate-Semialdehyde:Nadp+ Oxidoreductase (Coa-Acylating) (EC 1.2.1.76), encoded by cdf:CD630_23420.
- 4-Oxobutanoate + NADH + H+ <-> 4-Hydroxybutanoate + NAD in the cytosol. 4-Hydroxybutanoate:NAD+ oxidoreductase (EC 1.1.1.61, 1.2.1.16), encoded by cdc:CD196_2181.
- Acetyl-CoA + 4-Hydroxybutanoate <-> 4-Hydroxybutyryl-CoA + Acetate in the cytosol. RXN-8889 (EC 2.8.3.-), encoded by cdf:CD630_23390 or med:MELS_0437 or ctyk:CTK_C07660.
- Acetate + Butyryl-CoA <-> Acetyl-CoA + Butyrate in the cytosol. Butanoyl-CoA:acetate CoA-transferase (EC 2.8.3.8), encoded by cdc:CD196_2518 or cdf:CD630_26780.

Subsystem: Butanoate metabolism